One subsystem of AGORA2 Staphylococcus aureus subsp aureus IS 250, a genome-scale metabolic model of Staphylococcus aureus subsp aureus IS 250, version 2.01: 21 reactions and 20 genes.

- L-aspartate + ATP => 4-Phospho-L-aspartate + ADP in the cytosol. aspartate kinase, irreversible, encoded by 904789.3.1479.peg or 904789.3.153.peg.
- L-Aspartate 4-semialdehyde + Nicotinamide adenine dinucleotide phosphate + hydrogenphosphate <=> 4-Phospho-L-aspartate + proton + Nicotinamide adenine dinucleotide phosphate - reduced in the cytosol. aspartate-semialdehyde dehydrogenase (EC 1.2.1.11), encoded by 904789.3.1480_2.peg.
- Choline + Nicotinamide adenine dinucleotide => betaine aldehyde + proton + Nicotinamide adenine dinucleotide - reduced in the cytosol. choline dehydrogenase (EC 1.1.1.-, 1.1.1.1), encoded by IS250_RS05850.
- betaine aldehyde + Water + Nicotinamide adenine dinucleotide => glycine betaine + 2 proton + Nicotinamide adenine dinucleotide - reduced in the cytosol. betaine-aldehyde dehydrogenase (EC 1.2.1.8), encoded by IS250_RS05845.
- betaine aldehyde + Water + Nicotinamide adenine dinucleotide phosphate => glycine betaine + 2 proton + Nicotinamide adenine dinucleotide phosphate - reduced in the cytosol. betaine-aldehyde dehydrogenase (EC 1.2.1.8), encoded by IS250_RS05845.
- proton + 3-hydroxypyruvate + Nicotinamide adenine dinucleotide - reduced <=> D-glycerate + Nicotinamide adenine dinucleotide in the cytosol. glycerate dehydrogenase (EC 1.1.1.29), encoded by IS250_RS01625 or IS250_RS08180.
- proton + 3-hydroxypyruvate + Nicotinamide adenine dinucleotide phosphate - reduced <=> D-glycerate + Nicotinamide adenine dinucleotide phosphate in the cytosol. Glycerate dehydrogenase (NADP) (EC 1.1.1.79, 1.1.1.81), encoded by IS250_RS08180 or IS250_RS01625.
- L-homoserine + Nicotinamide adenine dinucleotide <=> L-Aspartate 4-semialdehyde + proton + Nicotinamide adenine dinucleotide - reduced in the cytosol. homoserine dehydrogenase (NADH) (EC 1.1.1.3), encoded by 904789.3.152.peg.
- L-homoserine + Nicotinamide adenine dinucleotide phosphate <=> L-Aspartate 4-semialdehyde + proton + Nicotinamide adenine dinucleotide phosphate - reduced in the cytosol. homoserine dehydrogenase (NADPH) (EC 1.1.1.3), encoded by 904789.3.152.peg.
- ATP + L-homoserine => ADP + proton + O-phosphonato-L-homoserine(2-) in the cytosol. homoserine kinase (EC 2.7.1.39), encoded by 904789.3.150_6.peg.
- Water + O-phosphonato-L-homoserine(2-) => hydrogenphosphate + L-threonine in the cytosol. Threonine Synthase (EC 4.2.3.1), encoded by 904789.3.151.peg.
- L-threonine => Acetaldehyde + Glycine in the cytosol. Threonine aldolase, encoded by 904789.3.166.peg.
- Glycine + proton + Lipoylprotein => S-Aminomethyldihydrolipoylprotein + Carbon dioxide in the cytosol. glycine-cleavage complex (EC 1.4.4.2), encoded by IS250_RS03885.
- S-Aminomethyldihydrolipoylprotein + 5,6,7,8-Tetrahydrofolate => Dihydrolipolprotein + 5,10-Methylenetetrahydrofolate + Ammonium in the cytosol. glycine cleavage complex (EC 2.1.2.10), encoded by IS250_RS03880 and IS250_RS01505.
- Dihydrolipolprotein + Nicotinamide adenine dinucleotide => proton + Lipoylprotein + Nicotinamide adenine dinucleotide - reduced in the cytosol. glycine-cleavage complex (EC 1.8.1.4), encoded by (unknown gene and IS250_RS01505) or (IS250_RS03885 and unknown gene and IS250_RS01505).
- L-serine + 5,6,7,8-Tetrahydrofolate <=> Glycine + Water + 5,10-Methylenetetrahydrofolate in the cytosol. Glycine Hydroxymethyltransferase, Reversible (EC 2.1.2.1), encoded by 904789.3.575.peg.
- Nicotinamide adenine dinucleotide + L-threonine => L-2-amino-3-oxobutanoic acid + proton + Nicotinamide adenine dinucleotide - reduced in the cytosol. L-threonine dehydrogenase (EC 1.1.1.103), encoded by 904789.3.2366.peg.
- L-threonine => 2-Oxobutanoate + Ammonium in the cytosol. L-Threonine Deaminase (EC 4.3.1.19), encoded by 904789.3.655_3.peg.
- 3-Phospho-D-glycerate + Nicotinamide adenine dinucleotide <=> 3-phosphonatooxypyruvate(3-) + proton + Nicotinamide adenine dinucleotide - reduced in the cytosol. 3-Phospho-D-glycerateNAD+ 2-oxidoreductase (EC 1.1.1.95), encoded by 904789.3.936.peg.
- 3-phosphonatooxypyruvate(3-) + L-glutamate => 2-Oxoglutarate + O-Phospho-L-serine in the cytosol. Phosphoserine Transaminase (EC 2.6.1.52), encoded by 904789.3.1371_3.peg.
- Water + O-Phospho-L-serine => hydrogenphosphate + L-serine in the cytosol. Phosphoserine Phosphatase (L-Serine) (EC 3.1.3.3), encoded by 904789.3.1373_4.peg.

Subsystem: Glycine, serine, alanine, and threonine metabolism